One subsystem of filtered-Reactions.tbl (DriesClose/Validation-PaRMMoSaHN), a genome-scale metabolic model of an organism or community that the file does not name: 7 reactions and 6 genes.

- 2 Acetyl-CoA <=> CoA + Acetoacetyl-CoA in the cytosol. Acetyl-CoA:acetyl-CoA C-acetyltransferase (EC 2.3.1.16, 2.3.1.9), encoded by MAHDIM_08525 or MAHDIM_10125.
- H2O + Acetyl-CoA + Acetoacetyl-CoA => H+ + CoA + HMG-CoA in the cytosol. acetyl-CoA:acetoacetyl-CoA C-acetyltransferase (thioester-hydrolysing, carboxymethyl-forming) (EC 2.3.3.10, 4.1.3.5), encoded by MAHDIM_08530.
- 2 H+ + 2 NADPH + HMG-CoA => 2 NADP + CoA + Mevalonic acid in the cytosol. (R)-Mevalonate:NADP+ oxidoreductase (CoA acylating) (EC 1.1.1.34), encoded by MAHDIM_08520.
- ATP + Mevalonic acid => H+ + ADP + 5-phosphomevalonate in the cytosol. ATP:(R)-mevalonate 5-phosphotransferase (EC 2.7.1.36), encoded by MAHDIM_02650.
- Isopentenyldiphosphate <=> DMAPP in the cytosol. Isopentenyl-diphosphate delta3-delta2-isomerase (EC 5.3.3.2), encoded by MAHDIM_02665.
- Acetyl-CoA + Butyryl-CoA <=> CoA + 3-Oxohexanoyl-CoA in the cytosol. butanoyl-CoA:acetyl-CoA C-butanoyltransferase (EC 2.3.1.9, 2.3.1.16), encoded by MAHDIM_08525 or MAHDIM_10125.
- Isopentenyl phosphate <=> DMAP in the cytosol. Isopentenyl phosphate isomerase (EC 5.3.3.2), encoded by MAHDIM_02665.

Genes: MAHDIM_08525, MAHDIM_10125, MAHDIM_02665, MAHDIM_08530, MAHDIM_08520, MAHDIM_02650

Subsystem: mevalonate pathway II (archaea)